KBase model GCF_001307545.1: Nicotinate and nicotinamide metabolism
Organism: Mycolicibacterium fortuitum
14 reactions and 14 genes.
The model file names no subsystems; reactions are grouped by the subsystem or pathway that their identifiers have in BiGG, VMH, KEGG or MetaCyc, so a group may be only a fragment of its pathway.

1. N-Ribosylnicotinamide:orthophosphate ribosyltransferase (rxn01646_c0), EC 2.4.2.1
   Phosphate + N-Ribosylnicotinamide <=> H+ + Nicotinamide + Ribose 1-phosphate  (cytosol)
   Genes: XA26_RS08635
   KEGG R02294

2. Nicotinamide amidohydrolase (rxn00938_c0), EC 3.5.1.19, 3.5.1.4
   H2O + Nicotinamide => NH3 + Niacin  (cytosol)
   Genes: XA26_RS28680 and XA26_RS19500
   KEGG R01268

3. Nicotinate D-ribonucleoside:orthophosphate ribosyltransferase (rxn01647_c0), EC 2.4.2.1
   Phosphate + Nicotinate D-ribonucleoside <=> H+ + Niacin + Ribose 1-phosphate  (cytosol)
   Genes: XA26_RS08635
   KEGG R02295

4. Nicotinate D-ribonucleotide:diphosphate phosphoribosyltransferase (rxn01265_c0), EC 2.4.2.11
   PPi + Nicotinate ribonucleotide <=> PRPP + Niacin  (cytosol)
   Genes: XA26_RS21100
   KEGG R01724

5. Nicotinate-nucleotide:pyrophosphate phosphoribosyltransferase (carboxylating) (rxn02402_c0), EC 2.4.2.19
   H+ + PRPP + Quinolinate => CO2 + PPi + Nicotinate ribonucleotide  (cytosol)
   Genes: XA26_RS14760
   KEGG R03348

6. ATP:nicotinamide-nucleotide adenylyltransferase (rxn02155_c0), EC 2.7.7.1, 2.7.7.18
   ATP + Nicotinate ribonucleotide <=> PPi + Deamido-NAD  (cytosol)
   Genes: XA26_RS19460
   KEGG R03005

7. Deamido-NAD+:L-glutamine amido-ligase (AMP-forming) (rxn00190_c0), EC 6.3.5.1
   H2O + ATP + L-Glutamine + Deamido-NAD => NAD + PPi + AMP + L-Glutamate + 2 H+  (cytosol)
   Genes: XA26_RS19495
   KEGG R00257

8. deamido-NAD+:ammonia ligase (AMP-forming) (rxn00138_c0), EC 6.3.1.5, 6.3.5.1
   ATP + NH3 + Deamido-NAD => NAD + PPi + AMP + 2 H+  (cytosol)
   Genes: XA26_RS19495
   KEGG R00189

9. NADPH:NAD+ oxidoreductase (B-specific) (rxn00083_c0), EC 1.6.1.1, 1.6.1.2, 1.6.1.3
   NAD + NADPH <=> NADH + NADP  (cytosol)
   Genes: XA26_RS12890 or XA26_RS00515 or XA26_RS00510
   KEGG R00112

10. ATP:N-ribosylnicotinamide 5'-phosphotransferase (rxn01671_c0), EC 2.7.1.22
   ATP + N-Ribosylnicotinamide <=> ADP + H+ + Nicotinamide ribonucleotide  (cytosol)
   Genes: XA26_RS05690
   KEGG R02324

11. ATP:nicotinamide-nucleotide adenylyltransferase (rxn00105_c0), EC 2.7.7.1, 2.7.7.18
   ATP + Nicotinamide ribonucleotide <=> NAD + PPi  (cytosol)
   Genes: XA26_RS05690
   KEGG R00137

12. ATP:NAD+ 2'-phosphotransferase (rxn00077_c0), EC 2.7.1.23
   ATP + NAD <=> NADP + ADP + H+  (cytosol)
   Genes: XA26_RS17000
   KEGG R00104

13. L-aspartate:oxygen oxidoreductase (rxn00338_c0), EC 1.4.3.16
   O2 + L-Aspartate => H2O2 + H+ + Iminoaspartate  (cytosol)
   Genes: XA26_RS14755
   KEGG R00481

14. glycerone phosphate:iminosuccinate alkyltransferase (cyclizing) (rxn02988_c0), EC 2.5.1.72
   Glycerone-phosphate + Iminoaspartate => 2 H2O + Phosphate + Quinolinate  (cytosol)
   Genes: XA26_RS14750
   KEGG R04292